One subsystem of model_bp3 (SystemsBioinformatics/pub-data), a genome-scale metabolic model of an organism or community that the file does not name: 614 reactions and 515 genes (part 3 of 4).

314. R05634 (4-(Cytidine5'-diphospho)-2-C-methyl-D-erythritol+ATP<=>2-Phospho-4-(cytidine5'-diphospho)-2-C-methyl-D-erythritol+ADP)
   4-(Cytidine 5''-diphospho)-2-C-methyl-D-erythritol + ATP <=> 2-Phospho-4-(cytidine 5''-diphospho)-2-C-methyl-D-erythritol + ADP  (C 00001)
   Genes: BP3126

315. R05637 (2-Phospho-4-(cytidine5'-diphospho)-2-C-methyl-D-erythritol<=>2-C-Methyl-D-erythritol2,4-cyclodiphosphate+CMP)
   2-Phospho-4-(cytidine 5''-diphospho)-2-C-methyl-D-erythritol <=> 2-C-Methyl-D-erythritol 2,4-cyclodiphosphate + CMP  (C 00001)
   Genes: BP0866

316. R10859 (1-Hydroxy-2-methyl-2-butenyl4-diphosphate+H2O+Oxidizedflavodoxin<=>2-C-Methyl-D-erythritol2,4-cyclodiphosphate+Reducedflavodoxin)
   Oxidized flavodoxin + 1-Hydroxy-2-methyl-2-butenyl 4-diphosphate + H2O <=> Reduced flavodoxin + 2-C-Methyl-D-erythritol 2,4-cyclodiphosphate  (C 00001)
   Genes: BP2199

317. R03674 (L-Dopachrome<=>5,6-Dihydroxyindole+CO2)
   L-Dopachrome <=> 5,6-Dihydroxyindole + CO2  (C 00001)

318. R01731 (Oxaloacetate+L-Arogenate<=>L-Aspartate+Prephenate)
   L-Arogenate + Oxaloacetate <=> Prephenate + L-Aspartate  (C 00002)
   Genes: BP2858

319. R01373 (Prephenate<=>Phenylpyruvate+H2O+CO2)
   Prephenate <=> CO2 + Phenylpyruvate + H2O  (C 00002)
   Genes: BP2318 or BP1364

320. R07407 (L-Aspartate+NADP+<=>Iminoaspartate+NADPH+H+)
   L-Aspartate + NADP+ <=> Iminoaspartate + NADPH + H+  (C 00002)
   Genes: BP1922

321. R00489 (L-Aspartate<=>beta-Alanine+CO2)
   L-Aspartate <=> CO2 + beta-Alanine  (C 00002)
   Genes: BP1816

322. R00907 (L-Alanine+3-Oxopropanoate<=>Pyruvate+beta-Alanine)
   L-Alanine + 3-Oxopropanoate <=> beta-Alanine + Pyruvate  (C 00002)
   Genes: BP3157

323. R00430 (GTP+Pyruvate<=>GDP+Phosphoenolpyruvate)
   GTP + Pyruvate <=> GDP + Phosphoenolpyruvate  (C 00002)
   Genes: BP3333

324. R03460 (Phosphoenolpyruvate+Shikimate3-phosphate<=>Orthophosphate+5-O-(1-Carboxyvinyl)-3-phosphoshikimate)
   Shikimate 3-phosphate + Phosphoenolpyruvate <=> Orthophosphate + 5-O-(1-Carboxyvinyl)-3-phosphoshikimate  (C 00002)
   Genes: BP0948

325. R00345 (Orthophosphate+Oxaloacetate<=>H2O+Phosphoenolpyruvate+CO2)
   Oxaloacetate + Orthophosphate <=> CO2 + Phosphoenolpyruvate + H2O  (C 00002)
   Genes: BP0215

326. R10147 (L-Aspartate4-semialdehyde+Pyruvate<=>(2S,4S)-4-Hydroxy-2,3,4,5-tetrahydrodipicolinate+H2O)
   L-Aspartate 4-semialdehyde + Pyruvate <=> (2S,4S)-4-Hydroxy-2,3,4,5-tetrahydrodipicolinate + H2O  (C 00002)
   Genes: BP3687 or BP0644 or BP3546 or BP1570 or BP2654

327. R04198 (2,3,4,5-Tetrahydrodipicolinate+NAD++H2O<=>(2S,4S)-4-Hydroxy-2,3,4,5-tetrahydrodipicolinate+NADH+H+)
   NAD+ + 2,3,4,5-Tetrahydrodipicolinate + H2O <=> NADH + (2S,4S)-4-Hydroxy-2,3,4,5-tetrahydrodipicolinate + H+  (C 00002)
   Genes: BP2509

328. R00986 (Chorismate+L-Glutamine<=>Anthranilate+Pyruvate+L-Glutamate)
   Chorismate + L-Glutamine <=> Anthranilate + L-Glutamate + Pyruvate  (C 00002)
   Genes: BP3264 or BP3263

329. R08648 (Pyruvate+2-Oxobutanoate<=>(S)-2-Aceto-2-hydroxybutanoate+CO2)
   Pyruvate + 2-Oxobutanoate <=> CO2 + (S)-2-Aceto-2-hydroxybutanoate  (C 00002)
   Genes: BP0467 or BP0773 or BP1538 or BP0784 or BP1860 or BP0789 or BP0790

330. R05069 ((S)-2-Aceto-2-hydroxybutanoate<=>(R)-3-Hydroxy-3-methyl-2-oxopentanoate)
   (S)-2-Aceto-2-hydroxybutanoate <=> (R)-3-Hydroxy-3-methyl-2-oxopentanoate  (C 00002)
   Genes: BP0791

331. R03105 (Mercaptopyruvate+Thioredoxin<=>Hydrogensulfide+Pyruvate+Thioredoxindisulfide)
   Mercaptopyruvate + Thioredoxin <=> Hydrogen sulfide + Thioredoxin disulfide + Pyruvate  (C 00002)
   Genes: BP2280

332. R04859 (O-Acetyl-L-serine+Thiosulfate+Thioredoxin+H+<=>L-Cysteine+Sulfite+Thioredoxindisulfide+Acetate)
   O-Acetyl-L-serine + Thiosulfate + Thioredoxin + H+ <=> Sulfite + L-Cysteine + Acetate + Thioredoxin disulfide  (C 00002)
   Genes: BP0958

333. R00669 (N-Acetylornithine+H2O<=>Acetate+L-Ornithine)
   N-Acetylornithine + H2O <=> Acetate + L-Ornithine  (C 00002)
   Genes: BP3588 or BP0655

334. R00711 (Acetaldehyde+NADP++H2O<=>Acetate+NADPH+H+)
   Acetaldehyde + NADP+ + H2O <=> Acetate + NADPH + H+  (C 00002)
   Genes: BP0207 or BP2303 or BP0465

335. R02282 (N-Acetylornithine+L-Glutamate<=>L-Ornithine+N-Acetyl-L-glutamate)
   L-Glutamate + N-Acetylornithine <=> N-Acetyl-L-glutamate + L-Ornithine  (C 00002)
   Genes: BP3807

336. R00896 (L-Cysteine+2-Oxoglutarate<=>Mercaptopyruvate+Glutamate)
   L-Cysteine + 2-Oxoglutarate <=> Glutamate + Mercaptopyruvate  (C 00002)
   Genes: BP2292 or BP1319

337. R00895 (L-Cysteine+2-Oxoglutarate<=>Mercaptopyruvate+L-Glutamate)
   L-Cysteine + 2-Oxoglutarate <=> Mercaptopyruvate + L-Glutamate  (C 00002)
   Genes: BP2292 or BP1319

338. R02619 (3-Sulfino-L-alanine+2-Oxoglutarate<=>3-Sulfinylpyruvate+L-Glutamate)
   3-Sulfino-L-alanine + 2-Oxoglutarate <=> 3-Sulfinylpyruvate + L-Glutamate  (C 00002)
   Genes: BP2292 or BP1319

339. R04475 (N-Succinyl-LL-2,6-diaminoheptanedioate+2-Oxoglutarate<=>N-Succinyl-2-L-amino-6-oxoheptanedioate+L-Glutamate)
   2-Oxoglutarate + N-Succinyl-LL-2,6-diaminoheptanedioate <=> L-Glutamate + N-Succinyl-2-L-amino-6-oxoheptanedioate  (C 00002)
   Genes: BP2785

340. R01231 (ATP+Xanthosine5'-phosphate+L-Glutamine+H2O<=>AMP+Diphosphate+GMP+L-Glutamate)
   ATP + Xanthosine 5''-phosphate + L-Glutamine + H2O <=> AMP + GMP + L-Glutamate + Diphosphate  (C 00002)
   Genes: BP1437 or BP2624

341. R04463 (ATP+5'-Phosphoribosyl-N-formylglycinamide+L-Glutamine+H2O<=>ADP+Orthophosphate+2-(Formamido)-N1-(5'-phosphoribosyl)acetamidine+L-Glutamate)
   ATP + L-Glutamine + 5''-Phosphoribosyl-N-formylglycinamide + H2O <=> Orthophosphate + 2-(Formamido)-N1-(5''-phosphoribosyl)acetamidine + L-Glutamate + ADP  (C 00002)
   Genes: BP2668

342. R02199 (L-Isoleucine+2-Oxoglutarate<=>(S)-3-Methyl-2-oxopentanoicacid+L-Glutamate)
   L-Isoleucine + 2-Oxoglutarate <=> (S)-3-Methyl-2-oxopentanoic acid + L-Glutamate  (C 00002)
   Genes: BP3571

343. R00707 ((S)-1-Pyrroline-5-carboxylate+NAD++2H2O<=>L-Glutamate+NADH+H+)
   NAD+ + (S)-1-Pyrroline-5-carboxylate + 2 H2O <=> NADH + L-Glutamate + H+  (C 00002)
   Genes: BP0429

344. R00257 (ATP+Deamino-NAD++L-Glutamine+H2O<=>AMP+Diphosphate+NAD++L-Glutamate)
   ATP + L-Glutamine + Deamino-NAD+ + H2O <=> AMP + NAD+ + L-Glutamate + Diphosphate  (C 00002)
   Genes: BP2700

345. R05085 (O-Phospho-4-hydroxy-L-threonine+2-Oxoglutarate<=>2-Oxo-3-hydroxy-4-phosphobutanoate+L-Glutamate)
   2-Oxoglutarate + O-Phospho-4-hydroxy-L-threonine <=> L-Glutamate + 2-Oxo-3-hydroxy-4-phosphobutanoate  (C 00002)
   Genes: BP0945

346. R00573 (ATP+UTP+L-Glutamine+H2O<=>ADP+Orthophosphate+CTP+L-Glutamate)
   ATP + L-Glutamine + UTP + H2O <=> Orthophosphate + L-Glutamate + ADP + CTP  (C 00002)
   Genes: BP2389

347. R01799 (CTP+Phosphatidate<=>Diphosphate+CDP-diacylglycerol)
   CTP + Phosphatidate <=> CDP-diacylglycerol + Diphosphate  (C 00002)
   Genes: BP1424

348. R05633 (2-C-Methyl-D-erythritol4-phosphate+CTP<=>4-(Cytidine5'-diphospho)-2-C-methyl-D-erythritol+Diphosphate)
   2-C-Methyl-D-erythritol 4-phosphate + CTP <=> 4-(Cytidine 5''-diphospho)-2-C-methyl-D-erythritol + Diphosphate  (C 00002)
   Genes: BP0865

349. R00570 (ATP+CDP<=>ADP+CTP)
   ATP + CDP <=> ADP + CTP  (C 00002)
   Genes: BP2202

350. R05070 ((R)-2,3-Dihydroxy-3-methylpentanoate<=>(S)-3-Methyl-2-oxopentanoicacid+H2O)
   (R)-2,3-Dihydroxy-3-methylpentanoate <=> (S)-3-Methyl-2-oxopentanoic acid + H2O  (C 00002)
   Genes: BP0289 or BP3043

351. R02473 (ATP+(R)-Pantoate+beta-Alanine<=>AMP+Diphosphate+Pantothenate)
   ATP + (R)-Pantoate + beta-Alanine <=> AMP + Pantothenate + Diphosphate  (C 00002)
   Genes: BP3821

352. R00428 (GTP+H2O<=>Formamidopyrimidinenucleosidetriphosphate)
   GTP + H2O <=> Formamidopyrimidine nucleoside triphosphate  (C 00002)
   Genes: BP0279 or BP2797

353. R00647 (Ascorbate<=>L-xylo-Hexulonolactone)
   Ascorbate <=> L-xylo-Hexulonolactone  (C 00002)

354. R09978 (7-Carboxy-7-carbaguanine+Ammonia+ATP<=>7-Cyano-7-carbaguanine+ADP+Orthophosphate+H2O)
   ATP + Ammonia + 7-Carboxy-7-carbaguanine <=> Orthophosphate + 7-Cyano-7-carbaguanine + ADP + H2O  (C 00001)
   Genes: BP0214

355. R07605 (7-Aminomethyl-7-carbaguanine+2NADP+<=>7-Cyano-7-carbaguanine+2NADPH+2H+)
   2 NADP+ + 7-Aminomethyl-7-carbaguanine <=> 2 NADPH + 7-Cyano-7-carbaguanine + 2 H+  (C 00001)
   Genes: BP2084

356. R00420 (UDP-N-acetyl-alpha-D-glucosamine<=>UDP-N-acetyl-D-mannosamine)
   UDP-N-acetyl-alpha-D-glucosamine <=> UDP-N-acetyl-D-mannosamine  (C 00002)
   Genes: BP0090

357. R01514 (ATP+D-Glycerate<=>ADP+3-Phospho-D-glycerate)
   ATP + D-Glycerate <=> 3-Phospho-D-glycerate + ADP  (C 00002)
   Genes: BP3332

358. R01516 (2,3-Bisphospho-D-glycerate+Proteinhistidine<=>3-Phospho-D-glycerate+ProteinN(tau)-phospho-L-histidine)
   Protein histidine + 2,3-Bisphospho-D-glycerate <=> 3-Phospho-D-glycerate + Protein N(tau)-phospho-L-histidine  (C 00002)
   Genes: BP0607

359. R01513 (3-Phospho-D-glycerate+NAD+<=>3-Phosphonooxypyruvate+NADH+H+)
   NAD+ + 3-Phospho-D-glycerate <=> NADH + 3-Phosphonooxypyruvate + H+  (C 00002)
   Genes: BP3271

360. R09081 (Carboxyspermidine<=>Spermidine+CO2)
   Carboxyspermidine <=> Spermidine + CO2  (C 00001)
   Genes: BP0731

361. R01920 (S-Adenosylmethioninamine+Putrescine<=>5'-Methylthioadenosine+Spermidine)
   Putrescine + S-Adenosylmethioninamine <=> 5''-Methylthioadenosine + Spermidine  (C 00001)
   Genes: BP1657 or BP2060

362. R02869 (S-Adenosylmethioninamine+Spermidine<=>5'-Methylthioadenosine+Spermine)
   S-Adenosylmethioninamine + Spermidine <=> Spermine + 5''-Methylthioadenosine  (C 00001)
   Genes: BP1657 or BP2060

363. R01976 ((S)-3-Hydroxybutanoyl-CoA+NADP+<=>Acetoacetyl-CoA+NADPH+H+)
   NADP+ + (S)-3-Hydroxybutanoyl-CoA <=> Acetoacetyl-CoA + NADPH + H+  (C 00001)
   Genes: BP0217 or BP2038

364. R02735 (LL-2,6-Diaminoheptanedioate<=>meso-2,6-Diaminoheptanedioate)
   LL-2,6-Diaminoheptanedioate <=> meso-2,6-Diaminoheptanedioate  (C 00001)
   Genes: BP3074

365. R00451 (meso-2,6-Diaminoheptanedioate<=>L-Lysine+CO2)
   meso-2,6-Diaminoheptanedioate <=> L-Lysine + CO2  (C 00001)
   Genes: BP3653

366. R01082 ((S)-Malate<=>Fumarate+H2O)
   (S)-Malate <=> Fumarate + H2O  (C 00002)
   Genes: BP0248

367. R04365 (Succinyl-CoA+2,3,4,5-Tetrahydrodipicolinate+H2O<=>CoA+N-Succinyl-2-L-amino-6-oxoheptanedioate)
   2,3,4,5-Tetrahydrodipicolinate + Succinyl-CoA + H2O <=> N-Succinyl-2-L-amino-6-oxoheptanedioate + CoA  (C 00001)
   Genes: BP1764

368. R01968 (dGMP+H2O<=>Deoxyguanosine+Orthophosphate)
   dGMP + H2O <=> Orthophosphate + Deoxyguanosine  (C 00001)
   Genes: BP0382 or BP1719

369. R01818 (D-Mannose6-phosphate<=>D-Mannose1-phosphate)
   D-Mannose 6-phosphate <=> D-Mannose 1-phosphate  (C 00001)
   Genes: BP3141

370. R01635 (4,5-Dihydroxyphthalate<=>3,4-Dihydroxybenzoate+CO2)
   4,5-Dihydroxyphthalate <=> CO2 + 3,4-Dihydroxybenzoate  (C 00002)
   Genes: BP0683

371. R01392 (D-Glycerate+NADP+<=>Hydroxypyruvate+NADPH+H+)
   NADP+ + D-Glycerate <=> NADPH + Hydroxypyruvate + H+  (C 00001)
   Genes: BP3543 or BP2304

372. R01993 ((S)-Dihydroorotate+H2O<=>N-Carbamoyl-L-aspartate)
   (S)-Dihydroorotate + H2O <=> N-Carbamoyl-L-aspartate  (C 00001)
   Genes: BP0322 or BP3035

373. R01397 (Carbamoylphosphate+L-Aspartate<=>Orthophosphate+N-Carbamoyl-L-aspartate)
   L-Aspartate + Carbamoyl phosphate <=> Orthophosphate + N-Carbamoyl-L-aspartate  (C 00001)
   Genes: BP2562 or BP0321

374. R00291 (UDP-glucose<=>UDP-alpha-D-galactose)
   UDP-glucose <=> UDP-alpha-D-galactose  (C 00002)
   Genes: BP0082 or BP3148

375. R00066 (26,7-Dimethyl-8-(D-ribityl)lumazine<=>Riboflavin+5-Amino-6-(1-D-ribitylamino)uracil)
   2 6,7-Dimethyl-8-(D-ribityl)lumazine <=> 5-Amino-6-(1-D-ribitylamino)uracil + Riboflavin  (C 00001)
   Genes: BP2874

376. R00549 (ATP+Riboflavin<=>ADP+FMN)
   ATP + Riboflavin <=> FMN + ADP  (C 00001)
   Genes: BP1754

377. R00161 (ATP+FMN<=>Diphosphate+FAD)
   ATP + FMN <=> Diphosphate + FAD  (C 00001)
   Genes: BP1754

378. R00548 (FMN+H2O<=>Riboflavin+Orthophosphate)
   FMN + H2O <=> Orthophosphate + Riboflavin  (C 00001)
   Genes: BP2909

379. R02957 (D-Glucuronolactone+NAD++2H2O<=>D-Glucarate+NADH+H+)
   D-Glucuronolactone + NAD+ + 2 H2O <=> D-Glucarate + NADH + H+  (C 00001)
   Genes: BP0360

380. R03033 (D-Galactonate<=>2-Dehydro-3-deoxy-D-galactonate+H2O)
   D-Galactonate <=> 2-Dehydro-3-deoxy-D-galactonate + H2O  (C 00001)
   Genes: BP1161

381. R01175 (Butanoyl-CoA+FAD<=>FADH2+Crotonoyl-CoA)
   Butanoyl-CoA + FAD <=> Crotonoyl-CoA + FADH2  (C 00001)
   Genes: BP3308 or BP1445 or BP0964 or BP3191 or BP0653 or BP0310 or BP0421 or BP0640

382. R01334 (2-Phosphoglycolate+H2O<=>Glycolate+Orthophosphate)
   2-Phosphoglycolate + H2O <=> Orthophosphate + Glycolate  (C 00002)
   Genes: BP0549 or BP0941

383. R00286 (UDP-glucose+H2O+2NAD+<=>UDP-glucuronate+2NADH+2H+)
   UDP-glucose + 2 NAD+ + H2O <=> UDP-glucuronate + 2 NADH + 2 H+  (C 00001)
   Genes: BP1629 or BP3728 or BP3150

384. R04001 ((2R,3S)-3-Isopropylmalate<=>2-Isopropylmaleate+H2O)
   (2R,3S)-3-Isopropylmalate <=> 2-Isopropylmaleate + H2O  (C 00001)
   Genes: BP1356

385. R03968 (alpha-Isopropylmalate<=>2-Isopropylmaleate+H2O)
   alpha-Isopropylmalate <=> 2-Isopropylmaleate + H2O  (C 00001)
   Genes: BP1356

386. R03300 (3,4-Dihydroxyphenylacetaldehyde+NAD++H2O<=>3,4-Dihydroxyphenylacetate+NADH+H+)
   3,4-Dihydroxyphenylacetaldehyde + NAD+ + H2O <=> 3,4-Dihydroxyphenylacetate + NADH + H+  (C 00001)
   Genes: BP0207 or BP2303 or BP0465

387. R03302 (3,4-Dihydroxyphenylacetaldehyde+NADP++H2O<=>3,4-Dihydroxyphenylacetate+NADPH+H+)
   NADP+ + 3,4-Dihydroxyphenylacetaldehyde + H2O <=> NADPH + 3,4-Dihydroxyphenylacetate + H+  (C 00001)
   Genes: BP2303 or BP0207 or BP0465

388. R05963 (H2O+Globoside<=>N-Acetyl-D-galactosamine+Globotriaosylceramide)
   Globoside + H2O <=> N-Acetyl-D-galactosamine + Globotriaosylceramide  (C 00001)
   Genes: BP2080

389. R01122 (Dimethylallyldiphosphate+tRNA<=>Diphosphate+tRNAcontaining6-isopentenyladenosine)
   Dimethylallyl diphosphate + tRNA <=> Diphosphate + tRNA containing 6-isopentenyladenosine  (C 00001)
   Genes: BP0243

390. R11581 (Molybdoenzymemolybdenumcofactor+GTP<=>Guanylylmolybdenumcofactor+Diphosphate)
   GTP + Molybdoenzyme molybdenum cofactor <=> Guanylyl molybdenum cofactor + Diphosphate  (C 00002)
   Genes: BP1466

391. R00762 (D-Fructose1,6-bisphosphate+H2O<=>D-Fructose6-phosphate+Orthophosphate)
   D-Fructose 1,6-bisphosphate + H2O <=> D-Fructose 6-phosphate + Orthophosphate  (C 00001)
   Genes: BP0868

392. R07809 (G13074+H2O<=>G01391+N-Acetyl-D-glucosamine)
   00699 + H2O <=> N-Acetyl-D-glucosamine + 00697  (C 00001)
   Genes: BP2080

393. R11316 (G13056+H2O<=>N-Acetyl-D-glucosamine+G10665)
   01163 + H2O <=> 01162 + N-Acetyl-D-glucosamine  (C 00001)
   Genes: BP2080

394. R00022 (Chitobiose+H2O<=>2N-Acetyl-D-glucosamine)
   Chitobiose + H2O <=> 2 N-Acetyl-D-glucosamine  (C 00001)
   Genes: BP2080

395. R09323 (G13057+H2O<=>N-Acetyl-D-glucosamine+G13058)
   01683 + H2O <=> 01682 + N-Acetyl-D-glucosamine  (C 00001)
   Genes: BP2080

396. R02571 (Glutaryl-CoA+EnzymeN6-(dihydrolipoyl)lysine<=>CoA+[Dihydrolipoyllysine-residuesuccinyltransferase]S-glutaryldihydrolipoyllysine)
   Glutaryl-CoA + Enzyme N6-(dihydrolipoyl)lysine <=> [Dihydrolipoyllysine-residue succinyltransferase] S-glutaryldihydrolipoyllysine + CoA  (C 00001)
   Genes: BP1125

397. R04037 (Phosphoribosyl-AMP+H2O<=>5-(5-Phospho-D-ribosylaminoformimino)-1-(5-phosphoribosyl)-imidazole-4-carboxamide)
   Phosphoribosyl-AMP + H2O <=> 5-(5-Phospho-D-ribosylaminoformimino)-1-(5-phosphoribosyl)-imidazole-4-carboxamide  (C 00001)
   Genes: BP3774

398. R04640 (5-(5-Phospho-D-ribosylaminoformimino)-1-(5-phosphoribosyl)-imidazole-4-carboxamide<=>N-(5'-Phospho-D-1'-ribulosylformimino)-5-amino-1-(5''-phospho-D-ribosyl)-4-imidazolecarboxamide)
   5-(5-Phospho-D-ribosylaminoformimino)-1-(5-phosphoribosyl)-imidazole-4-carboxamide <=> N-(5''-Phospho-D-1''-ribulosylformimino)-5-amino-1-(5''''-phospho-D-ribosyl)-4-imidazolecarboxamide  (C 00001)
   Genes: BP3772

399. R01300 (ATP+4-Hydroxybenzoate+CoA<=>AMP+Diphosphate+4-Hydroxybenzoyl-CoA)
   4-Hydroxybenzoate + ATP + CoA <=> 4-Hydroxybenzoyl-CoA + Diphosphate + AMP  (C 00001)
   Genes: BP0778

400. R04109 (L-Glutamyl-tRNA(Glu)+NADPH+H+<=>(S)-4-Amino-5-oxopentanoate+tRNA(Glu)+NADP+)
   L-Glutamyl-tRNA(Glu) + NADPH + H+ <=> tRNA(Glu) + (S)-4-Amino-5-oxopentanoate + NADP+  (C 00001)
   Genes: BP0677

401. R05289 (p-Tolualdehyde+NADP++H2O<=>Toluate+NADPH+H+)
   p-Tolualdehyde + NADP+ + H2O <=> Toluate + NADPH + H+  (C 00001)
   Genes: BP2678

402. R05286 (Chloroacetaldehyde+NAD++H2O<=>Chloroaceticacid+NADH+H+)
   Chloroacetaldehyde + NAD+ + H2O <=> Chloroacetic acid + NADH + H+  (C 00001)
   Genes: BP0360

403. R00529 (ATP+Sulfate<=>Diphosphate+Adenylylsulfate)
   Sulfate + ATP <=> Adenylyl sulfate + Diphosphate  (C 00001)
   Genes: BP0970A

404. R03269 ((R)-4'-Phosphopantothenoyl-L-cysteine<=>Pantetheine4'-phosphate+CO2)
   (R)-4''-Phosphopantothenoyl-L-cysteine <=> CO2 + Pantetheine 4''-phosphate  (C 00002)
   Genes: BP1751

405. R03035 (ATP+Pantetheine4'-phosphate<=>Diphosphate+Dephospho-CoA)
   ATP + Pantetheine 4''-phosphate <=> Dephospho-CoA + Diphosphate  (C 00002)
   Genes: BP3471

406. R00516 (UTP+Cytidine<=>UDP+CMP)
   Cytidine + UTP <=> UDP + CMP  (C 00002)
   Genes: BP3176

407. R00517 (GTP+Cytidine<=>GDP+CMP)
   GTP + Cytidine <=> GDP + CMP  (C 00001)
   Genes: BP3176

408. R00847 (ATP+Glycerol<=>ADP+sn-Glycerol3-phosphate)
   ATP + Glycerol <=> sn-Glycerol 3-phosphate + ADP  (C 00001)
   Genes: BP3825

409. R01801 (CDP-diacylglycerol+sn-Glycerol3-phosphate<=>CMP+Phosphatidylglycerophosphate)
   sn-Glycerol 3-phosphate + CDP-diacylglycerol <=> Phosphatidylglycerophosphate + CMP  (C 00001)
   Genes: BP2082

410. R02029 (Phosphatidylglycerophosphate+H2O<=>Phosphatidylglycerol+Orthophosphate)
   Phosphatidylglycerophosphate + H2O <=> Phosphatidylglycerol + Orthophosphate  (C 00001)
   Genes: BP3488

411. R03291 (Hydroxyproline+NAD+<=>L-1-Pyrroline-3-hydroxy-5-carboxylate+NADH+H+)
   Hydroxyproline + NAD+ <=> L-1-Pyrroline-3-hydroxy-5-carboxylate + NADH + H+  (C 00001)
   Genes: BP1280

412. R03293 (Hydroxyproline+NADP+<=>L-1-Pyrroline-3-hydroxy-5-carboxylate+NADPH+H+)
   Hydroxyproline + NADP+ <=> L-1-Pyrroline-3-hydroxy-5-carboxylate + NADPH + H+  (C 00001)
   Genes: BP1280

413. R00512 (ATP+CMP<=>ADP+CDP)
   ATP + CMP <=> CDP + ADP  (C 00001)
   Genes: BP0949

414. R04429 (Butyryl-[acp]+NAD+<=>But-2-enoyl-[acyl-carrierprotein]+NADH+H+)
   Butyryl-[acp] + NAD+ <=> But-2-enoyl-[acyl-carrier protein] + NADH + H+  (C 00001)
   Genes: BP1002

415. R00513 (ATP+Cytidine<=>ADP+CMP)
   ATP + Cytidine <=> CMP + ADP  (C 00001)
   Genes: BP3176

416. R04567 ((3R)-3-Hydroxytetradecanoyl-[acyl-carrierprotein]+UDP-N-acetyl-alpha-D-glucosamine<=>Acyl-carrierprotein+UDP-3-O-(3-hydroxytetradecanoyl)-N-acetylglucosamine)
   (3R)-3-Hydroxytetradecanoyl-[acyl-carrier protein] + UDP-N-acetyl-alpha-D-glucosamine <=> UDP-3-O-(3-hydroxytetradecanoyl)-N-acetylglucosamine + Acyl-carrier protein  (C 00002)
   Genes: BP1431

417. R01626 (Malonyl-CoA+Acyl-carrierprotein<=>CoA+Malonyl-[acyl-carrierprotein])
   Acyl-carrier protein + Malonyl-CoA <=> CoA + Malonyl-[acyl-carrier protein]  (C 00002)
   Genes: BP2442

418. R04355 (Acetyl-[acyl-carrierprotein]+Malonyl-[acyl-carrierprotein]<=>Acetoacetyl-[acp]+CO2+Acyl-carrierprotein)
   Acetyl-[acyl-carrier protein] + Malonyl-[acyl-carrier protein] <=> CO2 + Acetoacetyl-[acp] + Acyl-carrier protein  (C 00002)
   Genes: BP2439 or BP0800

419. R04952 (Butyryl-[acp]+Malonyl-[acyl-carrierprotein]<=>3-Oxohexanoyl-[acp]+CO2+Acyl-carrierprotein)
   Butyryl-[acp] + Malonyl-[acyl-carrier protein] <=> CO2 + 3-Oxohexanoyl-[acp] + Acyl-carrier protein  (C 00002)
   Genes: BP2439 or BP0800

420. R01845 (Sedoheptulose1,7-bisphosphate+H2O<=>Sedoheptulose7-phosphate+Orthophosphate)
   Sedoheptulose 1,7-bisphosphate + H2O <=> Orthophosphate + Sedoheptulose 7-phosphate  (C 00002)
   Genes: BP0868

421. R04457 (5-Amino-6-(1-D-ribitylamino)uracil+L-3,4-Dihydroxybutan-2-one4-phosphate<=>6,7-Dimethyl-8-(D-ribityl)lumazine+2H2O+Orthophosphate)
   5-Amino-6-(1-D-ribitylamino)uracil + L-3,4-Dihydroxybutan-2-one 4-phosphate <=> Orthophosphate + 6,7-Dimethyl-8-(D-ribityl)lumazine + 2 H2O  (C 00002)
   Genes: BP3485

422. R00330 (ATP+GDP<=>ADP+GTP)
   GDP + ATP <=> GTP + ADP  (C 00001)
   Genes: BP2202

423. R04573 (ATP+UDP-N-acetylmuramoyl-L-alanyl-gamma-D-glutamyl-L-lysine+D-Alanyl-D-alanine<=>ADP+Orthophosphate+UDPMurNAc(oyl-L-Ala-D-gamma-Glu-L-Lys-D-Ala-D-Ala))
   ATP + UDP-N-acetylmuramoyl-L-alanyl-gamma-D-glutamyl-L-lysine + D-Alanyl-D-alanine <=> Orthophosphate + UDPMurNAc(oyl-L-Ala-D-gamma-Glu-L-Lys-D-Ala-D-Ala) + ADP  (C 00001)
   Genes: BP3027

424. R03012 (L-Histidinol+NAD+<=>L-Histidinal+NADH+H+)
   L-Histidinol + NAD+ <=> L-Histidinal + NADH + H+  (C 00001)
   Genes: BP3768

425. R01741 (D-Gluconicacid+FAD<=>2-Keto-D-gluconicacid+FADH2)
   D-Gluconic acid + FAD <=> FADH2 + 2-Keto-D-gluconic acid  (C 00001)
   Genes: BP0692

426. R01747 (D-Glycerate+NADP+<=>2-Hydroxy-3-oxopropanoate+NADPH+H+)
   NADP+ + D-Glycerate <=> NADPH + 2-Hydroxy-3-oxopropanoate + H+  (C 00001)
   Genes: BP3053

427. R07894 (3-Hydroxy-OPC6-CoA+NAD+<=>3-Oxo-OPC6-CoA+NADH+H+)
   NAD+ + 3-Hydroxy-OPC6-CoA <=> NADH + 3-Oxo-OPC6-CoA + H+  (C 00002)
   Genes: BP1917

428. R07893 (3-Hydroxy-OPC6-CoA<=>trans-2-Enoyl-OPC6-CoA+H2O)
   3-Hydroxy-OPC6-CoA <=> trans-2-Enoyl-OPC6-CoA + H2O  (C 00001)
   Genes: BP3305 or BP2063 or BP3844 or BP1702 or BP2550 or BP2093 or BP0534 or BP0627 or BP1781 or BP0669 or BP0639 or BP3304 or BP1446 or BP0145 or BP1782 or BP3277 or BP1808 or BP0309 or BP0027 or BP0029 or BP1536 or BP2677 or BP3198 or BP0662 or BP3317 or BP0635

429. R03231 (S-Adenosyl-L-methionine+8-Amino-7-oxononanoate<=>S-Adenosyl-4-methylthio-2-oxobutanoate+7,8-Diaminononanoate)
   S-Adenosyl-L-methionine + 8-Amino-7-oxononanoate <=> S-Adenosyl-4-methylthio-2-oxobutanoate + 7,8-Diaminononanoate  (C 00002)
   Genes: BP2218

430. R01745 (D-Glycerate+NAD+<=>2-Hydroxy-3-oxopropanoate+NADH+H+)
   NAD+ + D-Glycerate <=> NADH + 2-Hydroxy-3-oxopropanoate + H+  (C 00002)
   Genes: BP3053

431. R07889 (3-Hydroxy-OPC8-CoA<=>trans-2-Enoyl-OPC8-CoA+H2O)
   3-Hydroxy-OPC8-CoA <=> trans-2-Enoyl-OPC8-CoA + H2O  (C 00001)
   Genes: BP0669 or BP3844 or BP2063 or BP0029 or BP3317 or BP3198 or BP2093 or BP1446 or BP1781 or BP0627 or BP3304 or BP3277 or BP0639 or BP1808 or BP1782 or BP1702 or BP3305 or BP0662 or BP0145 or BP2677 or BP0027 or BP0309 or BP0635 or BP2550 or BP0534 or BP1536

432. R05688 (2-C-Methyl-D-erythritol4-phosphate+NADP+<=>1-Deoxy-D-xylulose5-phosphate+NADPH+H+)
   NADP+ + 2-C-Methyl-D-erythritol 4-phosphate <=> NADPH + 1-Deoxy-D-xylulose 5-phosphate + H+  (C 00001)
   Genes: BP1425

433. R05838 (3-Amino-2-oxopropylphosphate+1-Deoxy-D-xylulose5-phosphate<=>Pyridoxinephosphate+Orthophosphate+2H2O)
   3-Amino-2-oxopropyl phosphate + 1-Deoxy-D-xylulose 5-phosphate <=> Pyridoxine phosphate + Orthophosphate + 2 H2O  (C 00001)
   Genes: BP2078

434. R03026 ((S)-3-Hydroxybutanoyl-CoA<=>Crotonoyl-CoA+H2O)
   (S)-3-Hydroxybutanoyl-CoA <=> Crotonoyl-CoA + H2O  (C 00002)
   Genes: BP2677 or BP0635 or BP2063 or BP0534 or BP0027 or BP0029 or BP0662 or BP0145 or BP0627 or BP2093 or BP2550 or BP0639 or BP0669 or BP1782 or BP3304 or BP1808 or BP1446 or BP1536 or BP3317 or BP1702 or BP3277 or BP3305 or BP1781 or BP0309 or BP3844 or BP3198

435. R07897 (3-Hydroxy-OPC4-CoA<=>trans-2-Enoyl-OPC4-CoA+H2O)
   3-Hydroxy-OPC4-CoA <=> trans-2-Enoyl-OPC4-CoA + H2O  (C 00001)
   Genes: BP3317 or BP0635 or BP0027 or BP3277 or BP0669 or BP1536 or BP2677 or BP0145 or BP0627 or BP3304 or BP2093 or BP2063 or BP0309 or BP2550 or BP1446 or BP0534 or BP3305 or BP1781 or BP0639 or BP3198 or BP3844 or BP0662 or BP1782 or BP0029 or BP1702 or BP1808

436. R05234 (cis-3-Chloro-2-propene-1-ol+NAD+<=>cis-3-Chloroallylaldehyde+NADH+H+)
   cis-3-Chloro-2-propene-1-ol + NAD+ <=> cis-3-Chloroallyl aldehyde + NADH + H+  (C 00001)
   Genes: BP2601 or BP2820

437. R05238 (cis-3-Chloroallylaldehyde+H2O<=>cis-3-Chloroacrylicacid+2H+)
   cis-3-Chloroallyl aldehyde + H2O <=> cis-3-Chloroacrylic acid + 2 H+  (C 00001)
   Genes: BP0360

438. R03321 (beta-D-Glucose6-phosphate<=>beta-D-Fructose6-phosphate)
   beta-D-Glucose 6-phosphate <=> beta-D-Fructose 6-phosphate  (C 00002)
   Genes: BP3142

439. R04780 (beta-D-Fructose1,6-bisphosphate+H2O<=>beta-D-Fructose6-phosphate+Orthophosphate)
   beta-D-Fructose 1,6-bisphosphate + H2O <=> Orthophosphate + beta-D-Fructose 6-phosphate  (C 00002)
   Genes: BP0868

440. R00084 (4Porphobilinogen+H2O<=>Hydroxymethylbilane+4Ammonia)
   4 Porphobilinogen + H2O <=> Hydroxymethylbilane + 4 Ammonia  (C 00002)
   Genes: BP2537

441. R03005 (ATP+NicotinateD-ribonucleotide<=>Diphosphate+Deamino-NAD+)
   Nicotinate D-ribonucleotide + ATP <=> Deamino-NAD+ + Diphosphate  (C 00001)
   Genes: BP2311

442. R00189 (ATP+Deamino-NAD++Ammonia<=>AMP+Diphosphate+NAD+)
   Deamino-NAD+ + ATP + Ammonia <=> Diphosphate + AMP + NAD+  (C 00001)
   Genes: BP2700

443. R07890 (3-Hydroxy-OPC8-CoA+NAD+<=>3-Oxo-OPC8-CoA+NADH+H+)
   3-Hydroxy-OPC8-CoA + NAD+ <=> 3-Oxo-OPC8-CoA + NADH + H+  (C 00001)
   Genes: BP1917

444. R00959 (D-Glucose1-phosphate<=>alpha-D-Glucose6-phosphate)
   D-Glucose 1-phosphate <=> alpha-D-Glucose 6-phosphate  (C 00001)
   Genes: BP3141

445. R02739 (alpha-D-Glucose6-phosphate<=>beta-D-Glucose6-phosphate)
   alpha-D-Glucose 6-phosphate <=> beta-D-Glucose 6-phosphate  (C 00001)
   Genes: BP3142

446. R05575 ((Hydroxymethylphenyl)succinyl-CoA+NAD+<=>Benzoylsuccinyl-CoA+NADH+H+)
   (Hydroxymethylphenyl)succinyl-CoA + NAD+ <=> Benzoylsuccinyl-CoA + NADH + H+  (C 00001)
   Genes: BP1917

447. R00617 (ATP+Thiaminmonophosphate<=>ADP+Thiamindiphosphate)
   Thiamin monophosphate + ATP <=> Thiamin diphosphate + ADP  (C 00001)
   Genes: BP3487

448. R11319 (Thiamindiphosphate+ADP<=>Thiamintriphosphate+AMP)
   Thiamin diphosphate + ADP <=> AMP + Thiamin triphosphate  (C 00001)
   Genes: BP2769

449. R01940 (2-Oxoadipate+EnzymeN6-(lipoyl)lysine<=>[Dihydrolipoyllysine-residuesuccinyltransferase]S-glutaryldihydrolipoyllysine+CO2)
   Enzyme N6-(lipoyl)lysine + 2-Oxoadipate <=> CO2 + [Dihydrolipoyllysine-residue succinyltransferase] S-glutaryldihydrolipoyllysine  (C 00002)
   Genes: BP1124

450. R08362 (Trypanothione+ROOH<=>Trypanothionedisulfide+H2O+ROH)
   Trypanothione + ROOH <=> Trypanothione disulfide + ROH + H2O  (C 00001)
   Genes: BP2787 or BP1307 or BP0535 or BP1190 or BP2715 or BP2382 or BP1728 or BP3552

451. R04639 (7,8-Dihydroneopterin3'-triphosphate+H2O<=>2,5-Diamino-6-(5'-triphosphoryl-3',4'-trihydroxy-2'-oxopentyl)-amino-4-oxopyrimidine)
   7,8-Dihydroneopterin 3''-triphosphate + H2O <=> 2,5-Diamino-6-(5''-triphosphoryl-3'',4''-trihydroxy-2''-oxopentyl)-amino-4-oxopyrimidine  (C 00002)
   Genes: BP2797 or BP0279

452. R02055 (Phosphatidylserine<=>Phosphatidylethanolamine+CO2)
   Phosphatidylserine <=> CO2 + Phosphatidylethanolamine  (C 00002)
   Genes: BP1294

453. R03165 (Hydroxymethylbilane<=>UroporphyrinogenIII+H2O)
   Hydroxymethylbilane <=> Uroporphyrinogen III + H2O  (C 00001)
   Genes: BP2536

454. R04888 (3-Methoxy-4-hydroxyphenylacetaldehyde+NAD++H2O<=>Homovanillate+NADH+H+)
   3-Methoxy-4-hydroxyphenylacetaldehyde + NAD+ + H2O <=> Homovanillate + NADH + H+  (C 00001)
   Genes: BP0207 or BP0465 or BP2303

455. R03166 (Hydroxymethylbilane<=>UroporphyrinogenI+H2O)
   Hydroxymethylbilane <=> Uroporphyrinogen I + H2O  (C 00001)

456. R02135 (Thiaminmonophosphate+H2O<=>Thiamine+Orthophosphate)
   Thiamin monophosphate + H2O <=> Thiamine + Orthophosphate  (C 00001)
   Genes: BP2909

457. R04889 (3-Methoxy-4-hydroxyphenylacetaldehyde+NADP++H2O<=>Homovanillate+NADPH+H+)
   3-Methoxy-4-hydroxyphenylacetaldehyde + NADP+ + H2O <=> Homovanillate + NADPH + H+  (C 00002)
   Genes: BP2303 or BP0207 or BP0465

458. R00103 (NAD++H2O<=>AMP+NicotinamideD-ribonucleotide)
   NAD+ + H2O <=> AMP + Nicotinamide D-ribonucleotide  (C 00001)
   Genes: BP3445

459. R00137 (ATP+NicotinamideD-ribonucleotide<=>Diphosphate+NAD+)
   ATP + Nicotinamide D-ribonucleotide <=> NAD+ + Diphosphate  (C 00002)
   Genes: BP2311

460. R04892 (3-Methoxy-4-hydroxyphenylglycolaldehyde+NADP++H2O<=>3-Methoxy-4-hydroxymandelate+NADPH+H+)
   3-Methoxy-4-hydroxyphenylglycolaldehyde + NADP+ + H2O <=> 3-Methoxy-4-hydroxymandelate + NADPH + H+  (C 00001)
   Genes: BP0207 or BP0465 or BP2303

461. R00104 (ATP+NAD+<=>ADP+NADP+)
   ATP + NAD+ <=> NADP+ + ADP  (C 00001)
   Genes: BP2505

462. R04891 (3-Methoxy-4-hydroxyphenylglycolaldehyde+NAD++H2O<=>3-Methoxy-4-hydroxymandelate+NADH+H+)
   3-Methoxy-4-hydroxyphenylglycolaldehyde + NAD+ + H2O <=> 3-Methoxy-4-hydroxymandelate + NADH + H+  (C 00002)
   Genes: BP0465 or BP2303 or BP0207

463. R03696 (L-threo-3-Methylaspartate<=>Mesaconate+Ammonia)
   L-threo-3-Methylaspartate <=> Mesaconate + Ammonia  (C 00001)
   Genes: BP0806

464. R01422 (ATP+Benzoate+CoA<=>AMP+Diphosphate+Benzoyl-CoA)
   ATP + CoA + Benzoate <=> AMP + Benzoyl-CoA + Diphosphate  (C 00002)
   Genes: BP2377 or BP0311

465. R04724 (Dodecanoyl-[acyl-carrierprotein]+NAD+<=>trans-Dodec-2-enoyl-[acp]+NADH+H+)
   Dodecanoyl-[acyl-carrier protein] + NAD+ <=> trans-Dodec-2-enoyl-[acp] + NADH + H+  (C 00001)
   Genes: BP1002

Subsystem: Metabolic pathways